Ubiquinone and other terpenoid-quinone biosynthesis in Pseudomonas putida (strain DOT-T1E)
Subsystem of Path2Models BMID000000142570, a genome-scale metabolic model of Pseudomonas putida (strain DOT-T1E). It holds 24 reactions and 18 genes.
The model assigns no subsystems; reactions are grouped by the KEGG pathway of their KEGG reaction, so a group may be only a fragment of its pathway. Arrows are two-way because the pipeline did not curate directions.

1. S-adenosyl-L-methionine:3-(all-trans-octaprenyl)benzene-1,2-diol 2-O-methyltransferase, EC 2.1.1.222, 2.1.1.64
   H(+) + 2-methoxy-6-(all-trans-octaprenyl)phenol + S-adenosyl-L-homocysteine <=> S-adenosyl-L-methionine + 3-(all-trans-octaprenyl)benzene-1,2-diol  (intracellular)
   Genes: T1E_3014
   KEGG R04988

2. R04987, EC 1.14.13.-
   3-(all-trans-octaprenyl)benzene-1,2-diol + H2O + NADP(+) <=> H(+) + 2-octaprenylphenol + dioxygen + NADPH  (intracellular)
   Genes: T1E_5668
   KEGG R04987

3. 3-octaprenyl-4-hydroxybenzoate carboxy-lyase, EC 4.1.1.-
   H(+) + 4-hydroxy-3-octaprenylbenzoate <=> CO(2) + 2-octaprenylphenol  (intracellular)
   Genes: T1E_1538 or T1E_4413
   KEGG R04986

4. 4-hydroxy-3-polyprenylbenzoate carboxy-lyase, EC 4.1.1.-
   H(+) + 4-Hydroxy-3-polyprenylbenzoate <=> CO(2) + 2-Polyprenylphenol  (intracellular)
   Genes: T1E_1538 or T1E_4413
   KEGG R04985

5. 2-polyprenylphenol,NADPH:oxygen oxidoreductase (6-hydroxylating)
   H2O + NADP(+) + 2-Polyprenyl-6-hydroxyphenol <=> H(+) + dioxygen + 2-Polyprenylphenol + NADPH  (intracellular)
   Genes: T1E_5668
   KEGG R08768

6. 4-Hydroxyphenylpyruvate:oxygen oxidoreductase (hydroxylating,decarboxylating), EC 1.13.11.27
   CO(2) + homogentisate <=> 3-(4-hydroxyphenyl)pyruvate + dioxygen  (intracellular)
   Genes: T1E_0122 or T1E_3356
   KEGG R02521

7. L-tyrosine:2-oxoglutarate aminotransferase, EC 2.6.1.1, 2.6.1.5, 2.6.1.57, 2.6.1.9
   2-oxoglutarate + L-tyrosine zwitterion <=> 3-(4-hydroxyphenyl)pyruvate + L-glutamate  (intracellular)
   Genes: T1E_4863 or T1E_5049 or T1E_2272 or T1E_5022
   KEGG R00734

8. R08775, EC 1.14.13.-
   H2O + NADP(+) + 2-Polyprenyl-3-methyl-5-hydroxy-6-methoxy-1,4-benzoquinone <=> H(+) + dioxygen + NADPH + 2-Polyprenyl-3-methyl-6-methoxy-1,4-benzoquinone  (intracellular)
   Genes: T1E_5228
   KEGG R08775

9. R08774, EC 2.1.1.201
   S-adenosyl-L-homocysteine + 2-Polyprenyl-3-methyl-6-methoxy-1,4-benzoquinone <=> S-adenosyl-L-methionine + 2-Polyprenyl-6-methoxy-1,4-benzoquinone  (intracellular)
   Genes: T1E_5666
   KEGG R08774

10. R08773, EC 1.14.13.-
   H2O + 2-Polyprenyl-6-methoxy-1,4-benzoquinone <=> dioxygen + 2-Polyprenyl-6-methoxyphenol  (intracellular)
   Genes: T1E_4428
   KEGG R08773

11. S-adenosyl-L-methionine:3-polyprenylcatechol 1-O-methyltransferase, EC 2.1.1.222
   H(+) + S-adenosyl-L-homocysteine + 2-Polyprenyl-6-methoxyphenol <=> S-adenosyl-L-methionine + 2-Polyprenyl-6-hydroxyphenol  (intracellular)
   Genes: T1E_3014
   KEGG R08769

12. R08781, EC 2.1.1.114, 2.1.1.64
   S-adenosyl-L-homocysteine + Ubiquinone <=> S-adenosyl-L-methionine + 2-Polyprenyl-3-methyl-5-hydroxy-6-methoxy-1,4-benzoquinone  (intracellular)
   Genes: T1E_3014
   KEGG R08781

13. R05614, EC 2.1.1.64
   H(+) + S-adenosyl-L-homocysteine + Ubiquinone-8 <=> S-adenosyl-L-methionine + 5-hydroxy-6-methoxy-3-methyl-2-octaprenyl-1,4-benzoquinone  (intracellular)
   Genes: T1E_3014
   KEGG R05614

14. R06859, EC 2.1.1.163
   H(+) + Phylloquinone + S-adenosyl-L-homocysteine <=> S-adenosyl-L-methionine + demethylphylloquinone  (intracellular)
   Genes: T1E_5666
   KEGG R06859

15. S-adenosyl-L-methione:demethylmenaquinone methyltransferase, EC 2.1.1.163
   H(+) + S-adenosyl-L-homocysteine + Menaquinone <=> S-adenosyl-L-methionine + 2-Demethylmenaquinone  (intracellular)
   Genes: T1E_5666
   KEGG R04993

16. methyltransferase, EC 2.1.1.163, 2.1.1.201
   H(+) + S-adenosyl-L-homocysteine + 2-Octaprenyl-3-methyl-6-methoxy-1,4-benzoquinone <=> S-adenosyl-L-methionine + 6-methoxy-2-octaprenyl-1,4-benzoquinone  (intracellular)
   Genes: T1E_5666
   KEGG R04990

17. R04989, EC 1.14.13.-
   2-methoxy-6-(all-trans-octaprenyl)phenol + dioxygen + NADPH <=> 6-methoxy-2-octaprenyl-1,4-benzoquinone + H2O + NADP(+)  (intracellular)
   Genes: T1E_4428
   KEGG R04989

18. R04984, EC 1.14.13.-
   H(+) + H2O + NADP(+) + 2-Hexaprenyl-3-methyl-5-hydroxy-6-methoxy-1,4-benzoquinone <=> H(+) + dioxygen + NADPH + 2-Hexaprenyl-3-methyl-6-methoxy-1,4-benzoquinone  (intracellular)
   Genes: T1E_5228
   KEGG R04984

19. 4-Hydroxybenzoyl-CoA hydrolase, EC 3.1.2.23
   H2O + 4-hydroxybenzoyl-CoA(4-) <=> H(+) + CoA + 4-hydroxybenzoate  (intracellular)
   Genes: T1E_5727
   KEGG R01301

20. chorismate pyruvate-lyase (4-hydroxybenzoate-forming), EC 4.1.3.40
   4-hydroxybenzoate + pyruvate <=> chorismate(2-)  (intracellular)
   Genes: T1E_3997
   KEGG R01302

21. Polyisopentenylpyrolinate:4-hydroxybenzoate nonaprenyltransferase, EC 2.5.1.-, 2.5.1.39
   H(+) + diphosphate(3-) + 4-Hydroxy-3-polyprenylbenzoate <=> 4-hydroxybenzoate + all-trans-Polyprenyl diphosphate  (intracellular)
   Genes: T1E_3996
   KEGG R05000

22. all-trans-octaprenyl-diphosphate:4-hydroxybenzoate 3-octaprenyltransferase, EC 2.5.1.-, 2.5.1.39
   4-hydroxybenzoate + all-trans-Octaprenyl diphosphate <=> diphosphate(3-) + 4-hydroxy-3-octaprenylbenzoate  (intracellular)
   Genes: T1E_3996
   KEGG R05615

23. NADH:menaquinone oxidoreductase, EC 1.6.5.2
   H(+) + NADH(2-) + Menaquinone <=> NAD(+) + Menaquinol  (intracellular)
   Genes: T1E_1734 or T1E_4847
   KEGG R02964

24. NADH:phylloquinone oxidoreductase, EC 1.6.5.2
   H(+) + NADH(2-) + Phylloquinone <=> phyllohydroquinone + NAD(+)  (intracellular)
   Genes: T1E_1734 or T1E_4847
   KEGG R03816

Genes: T1E_3014, T1E_5668, T1E_1538, T1E_4413, T1E_3997, T1E_5727, T1E_0122, T1E_3356, T1E_3996, T1E_5666, T1E_5228, T1E_4428, T1E_1734, T1E_4847, T1E_4863, T1E_5049, T1E_2272, T1E_5022